Phenylalanine, tyrosine and tryptophan biosynthesis (Aromatic amino acids) in an organism or community that the file does not name
Subsystem of iWV1213 (ModelSEED/ModelSEEDDatabase), a genome-scale metabolic model of an organism or community that the file does not name. It holds 47 reactions and 53 genes.

- phosphoenolpyruvate + D-erythrose 4-phosphate -> phosphate + 2-dehydro-3-deoxy-D-arabino-heptonate 7-phosphate in the cytoplasm. r492 (EC 2.5.1.54), encoded by MC163914 or MC158059 or MC153654 or MC155265 or MC38809.
- 2-dehydro-3-deoxy-D-arabino-heptonate 7-phosphate -> phosphate + 3-dehydroquinate in the cytoplasm. r493 (EC 4.2.3.4), encoded by MC187193 or MC143490.
- NADPH + 3-dehydroshikimate -> NADP(+) + shikimate in the mitochondrion. r495 (EC 1.1.1.25), encoded by MC187193 or MC143490.
- ATP + shikimate -> ADP + shikimate 3-phosphate in the cytoplasm. r496 (EC 2.7.1.71), encoded by MC187193 or MC143490.
- phosphoenolpyruvate + shikimate 3-phosphate -> phosphate + 5-O-(1-carboxyvinyl)-3-phosphoshikimate in the cytoplasm. r497 (EC 2.5.1.19), encoded by MC187193 or MC143490.
- 5-O-(1-carboxyvinyl)-3-phosphoshikimate -> phosphate + chorismate in the cytoplasm. r498 (EC 4.2.3.5), encoded by MC144710.
- L-glutamine + chorismate -> pyruvate + L-glutamate + anthranilate in the cytoplasm. r500 (EC 4.1.3.27), encoded by MC21697 or MC136942 or MC110193.
- 5-phospho-alpha-D-ribose 1-diphosphate + anthranilate -> diphosphate + N-(5-phospho-D-ribosyl)anthranilate in the cytoplasm. r502 (EC 2.4.2.18), encoded by MC147841.
- N-(5-phospho-D-ribosyl)anthranilate -> 1-(2-carboxyphenylamino)-1-deoxy-D-ribulose 5-phosphate in the cytoplasm. r503 (EC 5.3.1.24), encoded by MC110193.
- 1-(2-carboxyphenylamino)-1-deoxy-D-ribulose 5-phosphate -> CO2 + 1-(indol-3-yl)glycerol 3-phosphate in the cytoplasm. r504 (EC 4.1.1.48), encoded by MC110193.
- L-serine + 1-(indol-3-yl)glycerol 3-phosphate -> D-glyceraldehyde 3-phosphate + L-tryptophan in the cytoplasm. r505 (EC 4.2.1.20), encoded by MC79080 or MC139911.
- oxygen + L-tryptophan -> L-formylkynurenine in the cytoplasm. r506 (EC 1.13.11.52), encoded by MC140864 or MC140241.
- L-formylkynurenine -> formate + L-kynurenine in the cytoplasm. r507 (EC 3.5.1.9), no gene assigned.
- L-kynurenine -> L-alanine + anthranilate in the cytoplasm. r509 (EC 3.7.1.3), encoded by MC154820.
- 2-oxoglutarate + L-kynurenine -> L-glutamate + 4-(2-Aminophenyl)-2,4-dioxobutanoate in the cytoplasm. r531 (EC 2.6.1.7), encoded by MC154668.
- 2-oxoglutarate + L-tyrosine <-> L-glutamate + 3-(4-hydroxyphenyl)pyruvate in the cytoplasm. r514 (EC 2.6.1.1), encoded by MC155184.
- 3-(4-hydroxyphenyl)pyruvate <-> 2-Hydroxy-3-(4-hydroxyphenyl)propenoate in the cytoplasm. r517 (EC 5.3.2.1), no gene assigned.
- oxygen + 3-(4-hydroxyphenyl)pyruvate -> CO2 + homogentisate in the cytoplasm. r518 (EC 1.13.11.27), encoded by MC155166.
- oxygen + homogentisate -> 4-maleylacetoacetate in the cytoplasm. r519 (EC 1.13.11.5), encoded by MC178894.
- 4-maleylacetoacetate -> 4-fumarylacetoacetate in the cytoplasm. r521 (EC 5.2.1.2), encoded by MC111711 or MC160036 or MC95374 or MC156200.
- 4-fumarylacetoacetate -> fumarate + acetoacetate in the cytoplasm. r522 (EC 3.7.1.2), encoded by MC186024.
- ATP + transfer RNA + L-tryptophan -> AMP + diphosphate + L-tryptophanyl-tRNA(Trp) in the cytoplasm. r535 (EC 6.1.1.2), encoded by MC71661 or MC155470.
- chorismate -> prephenate in the cytoplasm. r512 (EC 5.4.99.5), encoded by MC183728 or MC134968.
- NADP(+) + prephenate -> CO2 + NADPH + 3-(4-hydroxyphenyl)pyruvate in the cytoplasm. r513 (EC 1.3.1.13), encoded by MC152622.
- 5-O-(1-carboxyvinyl)-3-phosphoshikimate -> phosphate + chorismate in the mitochondrion. r499 (EC 4.2.3.5), encoded by MC144710.
- chorismate + L-glutamine -> pyruvate + L-glutamate + anthranilate in the mitochondrion. r501 (EC 4.1.3.27), encoded by MC21697.
- 2-oxoglutarate + L-tyrosine <-> L-glutamate + 3-(4-hydroxyphenyl)pyruvate in the mitochondrion. r515 (EC 2.6.1.1), encoded by MC167607.
- NADPH + oxygen + L-kynurenine -> H2O + NADP(+) + 3-hydroxykynurenine in the mitochondrion. r508 (EC 1.14.13.9), encoded by MC41627.
- 3-hydroxykynurenine -> L-alanine + 3-hydroxyanthranilate in the cytoplasm. r510 (EC 3.7.1.3), encoded by MC154820.
- oxygen + 3-hydroxyanthranilate -> 2-amino-3-carboxymuconate semialdehyde in the cytoplasm. r511 (EC 1.13.11.6), encoded by MC142157.
- oxygen + L-phenylalanine + tetrahydrobiopterin -> L-tyrosine + 4a-hydroxytetrahydrobiopterin in the cytoplasm. r516 (EC 1.14.16.1), encoded by MC156125.
- ATP + transfer RNA + L-tyrosine -> AMP + diphosphate + L-tyrosyl-tRNA(Tyr) in the cytoplasm. r533 (EC 6.1.1.1), encoded by MC152140.
- oxygen + Gensitate (2,5-dihydroxybenzoate ) -> maleylpyruvate in the cytoplasm. r520 (EC 1.13.11.4), encoded by MC150417.
- H2O + 3-acylpyruvate -> pyruvate + fumarate in the cytoplasm. r523 (EC 3.7.1.5), encoded by MC160775 or MC104098.
- H2O + 3-acylpyruvate -> pyruvate + fumarate in the mitochondrion. r524 (EC 3.7.1.5), encoded by MC104098.
- 2 hydrogen peroxide -> 2 H2O + oxygen in the peroxisome. r525 (EC 1.11.1.6), encoded by MC105209 or MC110016 or MC113167.
- 2 hydrogen peroxide -> 2 H2O + oxygen in the cytoplasm. r526 (EC 1.11.1.6), encoded by MC186396 or MC110016. Closed in the default model.
- 2-oxoadipate -> CO2 + glutaryl-CoA in the cytoplasm. r527 (EC 1.2.4.2), encoded by MC152550.
- 2-oxoadipate -> CO2 + glutaryl-CoA in the mitochondrion. r528 (EC 1.2.4.2), encoded by MC152550.
- oxygen + N1-acetylspermidine -> hydrogen peroxide + N-acetylputrescine + 3-aminopropanal in the cytoplasm. r529 (EC 1.5.3.11), encoded by MC147173 or MC174374.
- oxygen + N-acetylputrescine -> hydrogen peroxide + 3-aminopropanal + 4-aminobutanal in the cytoplasm. r530 (EC 1.5.3.11), encoded by MC147173 or MC174374.
- ATP + transfer RNA + L-tyrosine -> diphosphate + AMP + L-tyrosyl-tRNA(Tyr) in the mitochondrion. r532 (EC 6.1.1.1), encoded by MC115307.
- ATP + transfer RNA + L-tryptophan -> diphosphate + AMP + L-tryptophanyl-tRNA(Trp) in the mitochondrion. r534 (EC 6.1.1.2), encoded by MC71661.
- ATP + transfer RNA + L-phenylalanine -> AMP + diphosphate + L-phenylalanyl-tRNA(Phe) in the cytoplasm. r536 (EC 6.1.1.20), encoded by MC156356 or MC85010 or MC140151 or MC156357.
- 4-coumaroyl-CoA -> Caffeoyl-CoA in the cytoplasm. r537 (EC 1.14.13.-), no gene assigned.
- S-adenosyl-L-methionine + Caffeoyl-CoA -> S-adenosyl-L-homocysteine + feruloyl-CoA in the mitochondrion. r538 (EC 2.1.1.104), encoded by MC107378.
- acetyl-CoA + Serotonin -> CoA + N-acetyl-Serotonin in the cytoplasm. r539 (EC 2.3.1.87), encoded by MC141830.